Pathway: Bacterial secretion system - Mesomycoplasma hyopneumoniae J
KEGG pathway mhj03070
Organism: Mesomycoplasma hyopneumoniae J (Prokaryotes > Bacteria > Mycoplasmatota > Mesomycoplasma)
The steps and any description are KEGG's general ones. This genome's genes are matched to them by orthology.
Class: Environmental Information Processing > Membrane transport

Genes
- secA (MHJ_0082): preprotein translocase subunit SecA [K03070; EC 7.4.2.8]
- MHJ_0638: preprotein translocase subunit SecE [K03073]
- MHJ_0677: preprotein translocase subunit SecG [K03075]
- secY (MHJ_0171): preprotein translocase subunit SecY [K03076]
- ffh (MHJ_0053): signal recognition particle subunit SRP54 [K03106; EC 3.6.5.4]
- ftsY (MHJ_0008): fused signal recognition particle receptor [K03110]
- MHJ_0674: YidC/Oxa1 family membrane protein insertase [K03217]
- secD (MHJ_0233): SecD/SecF fusion protein [K12257]
